# Cardiolipin Biosynthesis CL(12:0/19:0/i-19:0/25:0) (SMP0191429)

Organism: Homo sapiens
Category: Metabolite Pathway / Metabolic

## Description
Cardiolipin (CL) is an important component of the inner mitochondrial membrane where it constitutes about 20% of the total lipid composition. It is essential for the optimal function of numerous enzymes that are involved in mitochondrial energy metabolism (Wikipedia). Cardiolipin biosynthesis occurs mainly in the mitochondria, but there also exists an alternative synthesis route for CDP-diacylglycerol that takes place in the endoplasmic reticulum. This second route may supplement this pathway. All membrane-localized enzymes are coloured dark green in the image. First, dihydroxyacetone phosphate (or glycerone phosphate) from glycolysis is used by the cytosolic enzyme glycerol-3-phosphate dehydrogenase [NAD(+)] to synthesize sn-glycerol 3-phosphate. Second, the mitochondrial outer membrane enzyme glycerol-3-phosphate acyltransferase esterifies an acyl-group to the sn-1 position of sn-glycerol 3-phosphate to form 1-acyl-sn-glycerol 3-phosphate (lysophosphatidic acid or LPA). Third, the enzyme 1-acyl-sn-glycerol-3-phosphate acyltransferase converts LPA into phosphatidic acid (PA or 1,2-diacyl-sn-glycerol 3-phosphate) by esterifying an acyl-group to the sn-2 position of the glycerol backbone. PA is then transferred to the inner mitochondrial membrane to continue cardiolipin synthesis. Fourth, magnesium-dependent phosphatidate cytidylyltransferase catalyzes the conversion of PA into CDP-diacylglycerol. Fifth, CDP-diacylglycerol--glycerol-3-phosphate 3-phosphatidyltransferase synthesizes phosphatidylglycerophosphate (PGP). Sixth, phosphatidylglycerophosphatase and protein-tyrosine phosphatase dephosphorylates PGP to form phosphatidylglycerol (PG). Last, cardiolipin synthase catalyzes the synthesis of cardiolipin by transferring a phosphatidyl group from a second CDP-diacylglycerol to PG. It requires a divalent metal cation cofactor.

## Reactions among these elements
1. Dihydroxyacetone phosphate + NADH => Glycerol 3-phosphate + NAD; catalyst: Glycerol-3-phosphate dehydrogenase [NAD(+)], cytoplasmic (GPD1)
2. Lauroyl-CoA + Glycerol 3-phosphate => Coenzyme A + LysoPA(12:0/0:0); catalyst: Glycerol-3-phosphate acyltransferase (GPAM), glycerol-3-phosphate acyltransferase

## Proteins
Glycerol-3-phosphate dehydrogenase [NAD(+)], cytoplasmic (GPD1, P21695); 1-Acyl-sn-glycerol-3-phosphate acyltransferase epsilon (AGPAT5, Q9NUQ2); Phosphatidate cytidylyltransferase 2 (CDS2, O95674); CDP-diacylglycerol--glycerol-3-phosphate 3-phosphatidyltransferase, mitochondrial (PGS1, Q32NB8); Phosphatidylglycerophosphatase and protein-tyrosine phosphatase 1 (PTPMT1, Q8WUK0); Glycerol-3-phosphate acyltransferase

## Genes in the diagram
GPAM

## Metabolites
Coenzyme A; Cytidine monophosphate; Cytidine triphosphate; Dihydroxyacetone phosphate; Glycerol 3-phosphate; Hydrogen Ion; Lauroyl-CoA; LysoPA(12:0/0:0); NAD; NADH; Nonadecanoyl-CoA; PG(16:0/16:0); Phosphate; Pyrophosphate; Water

## References
PMID 16678169, PMID 21173190, PMID 22409430, PMID 16460752, PMID 24549054, PMID 7772607, PMID 14702039, PMID 17974005